# Cardiolipin Biosynthesis CL(22:5(7Z,10Z,13Z,16Z,19Z)/22:6(4Z,7Z,10Z,13Z,16Z,19Z)/14:0/20:2(11Z,14Z)) (SMP0344602)

Organism: Mus musculus
Category: Metabolite Pathway / Metabolic

## Reactions among these elements
1. Dihydroxyacetone phosphate + NADH => Glycerol 3-phosphate + NAD; enzyme: Glycerol-3-phosphate dehydrogenase [NAD(+)], cytoplasmic (Gpd1)
2. Clupanodonoyl-CoA + Glycerol 3-phosphate => Coenzyme A + LysoPA(22:5(7Z,10Z,13Z,16Z,19Z)/0:0); enzyme: Glycerol-3-phosphate acyltransferase (Gpam)
3. LysoPA(22:5(7Z,10Z,13Z,16Z,19Z)/0:0) + Docosahexaenoyl-CoA => PA(22:5(7Z,10Z,13Z,16Z,19Z)/22:6(4Z,7Z,10Z,13Z,16Z,19Z)) + Coenzyme A; enzyme: 1-Acyl-sn-glycerol-3-phosphate acyltransferase epsilon (Agpat5)
4. Cytidine triphosphate + PA(22:5(7Z,10Z,13Z,16Z,19Z)/22:6(4Z,7Z,10Z,13Z,16Z,19Z)) => Pyrophosphate + CDP-DG(22:5(7Z,10Z,13Z,16Z,19Z)/22:6(4Z,7Z,10Z,13Z,16Z,19Z)); enzyme: Phosphatidate cytidylyltransferase 2 (Cds2)
5. CDP-DG(22:5(7Z,10Z,13Z,16Z,19Z)/22:6(4Z,7Z,10Z,13Z,16Z,19Z)) + Glycerol 3-phosphate => PGP(22:5(7Z,10Z,13Z,16Z,19Z)/22:6(4Z,7Z,10Z,13Z,16Z,19Z)) + Cytidine monophosphate; enzyme: CDP-diacylglycerol--glycerol-3-phosphate 3-phosphatidyltransferase, mitochondrial (Pgs1)

## Proteins
Glycerol-3-phosphate dehydrogenase [NAD(+)], cytoplasmic (Gpd1, P13707); Glycerol-3-phosphate dehydrogenase [NAD(+)], cytoplasmic (Gpd1, Q5DTS5); 1-Acyl-sn-glycerol-3-phosphate acyltransferase epsilon (Agpat5, Q9D1E8); 1-acyl-sn-glycerol-3-phosphate acyltransferase epsilon (Agpat5, Q8CGN6); Phosphatidate cytidylyltransferase 2 (Cds2, Q99L43); Phosphatidate cytidylyltransferase 2 (Cds2, Q6NSU1); CDP-diacylglycerol--glycerol-3-phosphate 3-phosphatidyltransferase, mitochondrial (Pgs1, Q8BHF7); CDP-diacylglycerol--glycerol-3-phosphate 3-phosphatidyltransferase, mitochondrial (Pgs1, Q8R4R7); Phosphatidylglycerophosphatase and protein-tyrosine phosphatase 1 (Ptpmt1, Q66GT5); Phosphatidylglycerophosphatase and protein-tyrosine phosphatase 1 (Ptpmt1, Q9D622); Glycerol-3-phosphate acyltransferase; Cardiolipin synthase

## Genes in the diagram
Gpam, Crls1

## Metabolites
CDP-DG(22:5(7Z,10Z,13Z,16Z,19Z)/22:6(4Z,7Z,10Z,13Z,16Z,19Z)); Clupanodonoyl-CoA; Coenzyme A; Cytidine monophosphate; Cytidine triphosphate; Dihydroxyacetone phosphate; Docosahexaenoyl-CoA; Glycerol 3-phosphate; Hydrogen Ion; LysoPA(22:5(7Z,10Z,13Z,16Z,19Z)/0:0); NAD; NADH; PA(22:5(7Z,10Z,13Z,16Z,19Z)/22:6(4Z,7Z,10Z,13Z,16Z,19Z)); PG(16:0/16:0); PGP(22:5(7Z,10Z,13Z,16Z,19Z)/22:6(4Z,7Z,10Z,13Z,16Z,19Z)); Phosphate; Pyrophosphate; Water

## Description
Cardiolipin (CL) is an important component of the inner mitochondrial membrane where it constitutes about 20% of the total lipid composition. It is essential for the optimal function of numerous enzymes that are involved in mitochondrial energy metabolism (Wikipedia). Cardiolipin biosynthesis occurs mainly in the mitochondria, but there also exists an alternative synthesis route for CDP-diacylglycerol that takes place in the endoplasmic reticulum. This second route may supplement this pathway. All membrane-localized enzymes are coloured dark green in the image. First, dihydroxyacetone phosphate (or glycerone phosphate) from glycolysis is used by the cytosolic enzyme glycerol-3-phosphate dehydrogenase [NAD(+)] to synthesize sn-glycerol 3-phosphate. Second, the mitochondrial outer membrane enzyme glycerol-3-phosphate acyltransferase esterifies an acyl-group to the sn-1 position of sn-glycerol 3-phosphate to form 1-acyl-sn-glycerol 3-phosphate (lysophosphatidic acid or LPA). Third, the enzyme 1-acyl-sn-glycerol-3-phosphate acyltransferase converts LPA into phosphatidic acid (PA or 1,2-diacyl-sn-glycerol 3-phosphate) by esterifying an acyl-group to the sn-2 position of the glycerol backbone. PA is then transferred to the inner mitochondrial membrane to continue cardiolipin synthesis. Fourth, magnesium-dependent phosphatidate cytidylyltransferase catalyzes the conversion of PA into CDP-diacylglycerol. Fifth, CDP-diacylglycerol--glycerol-3-phosphate 3-phosphatidyltransferase synthesizes phosphatidylglycerophosphate (PGP). Sixth, phosphatidylglycerophosphatase and protein-tyrosine phosphatase dephosphorylates PGP to form phosphatidylglycerol (PG). Last, cardiolipin synthase catalyzes the synthesis of cardiolipin by transferring a phosphatidyl group from a second CDP-diacylglycerol to PG. It requires a divalent metal cation cofactor.

## References
PMID 3027100, PMID 3755721, PMID 3015943, PMID 1721057, PMID 16682971, PMID 16141072